A KEGG organism pathway
Organism: Halorubrum sp. PV6 (Prokaryotes > Archaea > Methanobacteriota > Halorubrum)
The steps and any description are KEGG's general ones. This genome's genes are matched to them by orthology.
Only part of this genome's gene assignments is listed here.

Reaction sequence 1
Step 1: Pyruvate => (S)-2-Acetolactate. (S)-2-Acetolactate + CO2 <=> 2 Pyruvate (R00226, EC 2.2.1.6). Catalysed by acetolactate synthase I/II/III large subunit: ilvB (DOS48_03775), DOS48_07390, DOS48_13870; acetolactate synthase I/III small subunit: DOS48_03780.
Step 2: (S)-2-Acetolactate <=> 3-Hydroxy-3-methyl-2-oxobutanoic acid (R05071, EC 1.1.1.86). Catalysed by ketol-acid reductoisomerase: DOS48_03785.
Step 3: 3-Hydroxy-3-methyl-2-oxobutanoic acid => (R)-2,3-Dihydroxy-3-methylbutanoate. (R)-2,3-Dihydroxy-3-methylbutanoate + NADP+ <=> 3-Hydroxy-3-methyl-2-oxobutanoic acid + NADPH + H+ (R04440, EC 1.1.1.86). Catalysed by ketol-acid reductoisomerase: DOS48_03785.
Alternative to steps 2-3: (S)-2-Acetolactate => (R)-2,3-Dihydroxy-3-methylbutanoate. (R)-2,3-Dihydroxy-3-methylbutanoate + NADP+ <=> (S)-2-Acetolactate + NADPH + H+ (R04439, EC 1.1.1.86). Catalysed by ketol-acid reductoisomerase: DOS48_03785.
Step 4: (R)-2,3-Dihydroxy-3-methylbutanoate => 3-Methyl-2-oxobutanoic acid. (R)-2,3-Dihydroxy-3-methylbutanoate <=> 3-Methyl-2-oxobutanoic acid + H2O (R04441, EC 4.2.1.9). Catalysed by dihydroxy-acid dehydratase: ilvD (DOS48_06030).
Step 5: 3-Methyl-2-oxobutanoic acid <=> L-Valine. L-Valine + 2-Oxoglutarate <=> 3-Methyl-2-oxobutanoic acid + L-Glutamate (R01214, EC 2.6.1.42). Catalysed by branched-chain amino acid aminotransferase: DOS48_01335, DOS48_02380.
Step 6: New starting compound: 2-Oxobutanoate => (S)-2-Aceto-2-hydroxybutanoate. Pyruvate + 2-Oxobutanoate <=> (S)-2-Aceto-2-hydroxybutanoate + CO2 (R08648, EC 2.2.1.6). Catalysed by acetolactate synthase I/II/III large subunit: ilvB, DOS48_07390, DOS48_13870; acetolactate synthase I/III small subunit: DOS48_03780.
Step 7: (S)-2-Aceto-2-hydroxybutanoate <=> (R)-3-Hydroxy-3-methyl-2-oxopentanoate (R05069, EC 1.1.1.86). Catalysed by ketol-acid reductoisomerase: DOS48_03785.
Step 8: (R)-3-Hydroxy-3-methyl-2-oxopentanoate => (R)-2,3-Dihydroxy-3-methylpentanoate. (R)-2,3-Dihydroxy-3-methylpentanoate + NADP+ <=> (R)-3-Hydroxy-3-methyl-2-oxopentanoate + NADPH + H+ (R05068, EC 1.1.1.86). Catalysed by ketol-acid reductoisomerase: DOS48_03785.
Step 9: (R)-2,3-Dihydroxy-3-methylpentanoate => (S)-3-Methyl-2-oxopentanoic acid. (R)-2,3-Dihydroxy-3-methylpentanoate <=> (S)-3-Methyl-2-oxopentanoic acid + H2O (R05070, EC 4.2.1.9). Catalysed by dihydroxy-acid dehydratase: ilvD.
Step 10: (S)-3-Methyl-2-oxopentanoic acid <=> L-Isoleucine. L-Isoleucine + 2-Oxoglutarate <=> (S)-3-Methyl-2-oxopentanoic acid + L-Glutamate (R02199, EC 2.6.1.42). Catalysed by branched-chain amino acid aminotransferase: DOS48_01335, DOS48_02380.

Reaction sequence 2
Step 1: 5-Phospho-alpha-D-ribose 1-diphosphate => 1-(5-Phospho-D-ribosyl)-ATP. 1-(5-Phospho-D-ribosyl)-ATP + Diphosphate <=> ATP + 5-Phospho-alpha-D-ribose 1-diphosphate (R01071, EC 2.4.2.17). Catalysed by ATP phosphoribosyltransferase: DOS48_13220.
Step 2: 1-(5-Phospho-D-ribosyl)-ATP => Phosphoribosyl-AMP. 1-(5-Phospho-D-ribosyl)-ATP + H2O <=> Phosphoribosyl-AMP + Diphosphate (R04035, EC 3.6.1.31). Catalysed by phosphoribosyl-ATP pyrophosphohydrolase: hisE (DOS48_01570).
Step 3: Phosphoribosyl-AMP => 5-(5-Phospho-D-ribosylaminoformimino)-1-(5-phosphoribosyl)-imidazole-4-carboxamide. Phosphoribosyl-AMP + H2O <=> 5-(5-Phospho-D-ribosylaminoformimino)-1-(5-phosphoribosyl)-imidazole-4-carboxamide (R04037, EC 3.5.4.19). Catalysed by phosphoribosyl-AMP cyclohydrolase: DOS48_10495.
Step 4: 5-(5-Phospho-D-ribosylaminoformimino)-1-(5-phosphoribosyl)-imidazole-4-carboxamide <=> N-(5'-Phospho-D-1'-ribulosylformimino)-5-amino-1-(5''-phospho-D-ribosyl)-4-imidazolecarboxamide (R04640, EC 5.3.1.16). Catalysed by phosphoribosylformimino-5-aminoimidazole carboxamide ribotide isomerase: DOS48_13470.
Step 5: N-(5'-Phospho-D-1'-ribulosylformimino)-5-amino-1-(5''-phospho-D-ribosyl)-4-imidazolecarboxamide => D-erythro-1-(Imidazol-4-yl)glycerol 3-phosphate. N-(5'-Phospho-D-1'-ribulosylformimino)-5-amino-1-(5''-phospho-D-ribosyl)-4-imidazolecarboxamide + L-Glutamine <=> D-erythro-1-(Imidazol-4-yl)glycerol 3-phosphate + 1-(5'-Phosphoribosyl)-5-amino-4-imidazolecarboxamide + L-Glutamate (R04558, EC 4.3.2.10). Catalysed by imidazole glycerol-phosphate synthase subunit HisF: DOS48_02600; imidazole glycerol-phosphate synthase subunit HisH: DOS48_01315.
Step 6: D-erythro-1-(Imidazol-4-yl)glycerol 3-phosphate => 3-(Imidazol-4-yl)-2-oxopropyl phosphate. D-erythro-1-(Imidazol-4-yl)glycerol 3-phosphate <=> 3-(Imidazol-4-yl)-2-oxopropyl phosphate + H2O (R03457, EC 4.2.1.19). Catalysed by imidazoleglycerol-phosphate dehydratase: DOS48_13485.
Step 7: 3-(Imidazol-4-yl)-2-oxopropyl phosphate => L-Histidinol phosphate. L-Histidinol phosphate + 2-Oxoglutarate <=> 3-(Imidazol-4-yl)-2-oxopropyl phosphate + L-Glutamate (R03243, EC 2.6.1.9). Catalysed by histidinol-phosphate aminotransferase: DOS48_06405.
Step 8: L-Histidinol phosphate => L-Histidinol. L-Histidinol phosphate + H2O <=> L-Histidinol + Orthophosphate (R03013, EC 3.1.3.15). Catalysed by histidinol-phosphatase (PHP family): DOS48_06465.
Step 9: L-Histidinol => L-Histidinal. L-Histidinol + NAD+ <=> L-Histidinal + NADH + H+ (R03012, EC 1.1.1.23). Catalysed by histidinol dehydrogenase: hisD (DOS48_12530).
Step 10: L-Histidinal => L-Histidine. L-Histidinal + H2O + NAD+ <=> L-Histidine + NADH + H+ (R01163, EC 1.1.1.23). Catalysed by histidinol dehydrogenase: hisD.

Reaction sequence 3
Step 1: Glycerone phosphate <=> D-Glyceraldehyde 3-phosphate. D-Glyceraldehyde 3-phosphate <=> Glycerone phosphate (R01015, EC 5.3.1.1). Catalysed by triosephosphate isomerase (TIM): tpiA (DOS48_03235).
Step 2: D-Glyceraldehyde 3-phosphate <=> 3-Phospho-D-glyceroyl phosphate. D-Glyceraldehyde 3-phosphate + Orthophosphate + NAD+ <=> 3-Phospho-D-glyceroyl phosphate + NADH + H+ (R01061, EC 1.2.1.12, 1.2.1.59). Catalysed by glyceraldehyde 3-phosphate dehydrogenase (phosphorylating): gap (DOS48_12010); glyceraldehyde-3-phosphate dehydrogenase (NAD(P)+) (phosphorylating): DOS48_08135. Alternatively: D-Glyceraldehyde 3-phosphate + Orthophosphate + NADP+ <=> 3-Phospho-D-glyceroyl phosphate + NADPH + H+ (R01063, EC 1.2.1.59). Catalysed by glyceraldehyde-3-phosphate dehydrogenase (NAD(P)+) (phosphorylating): DOS48_08135.
Step 3: 3-Phospho-D-glyceroyl phosphate <=> 3-Phospho-D-glycerate. ATP + 3-Phospho-D-glycerate <=> ADP + 3-Phospho-D-glyceroyl phosphate (R01512, EC 2.7.2.3). Catalysed by phosphoglycerate kinase: pgk (DOS48_12015).
Step 4: 3-Phospho-D-glycerate <=> 2-Phospho-D-glycerate. 2-Phospho-D-glycerate <=> 3-Phospho-D-glycerate (R01518, EC 5.4.2.12). Catalysed by 2,3-bisphosphoglycerate-independent phosphoglycerate mutase: DOS48_08905.
Step 5: 2-Phospho-D-glycerate <=> Phosphoenolpyruvate. 2-Phospho-D-glycerate <=> Phosphoenolpyruvate + H2O (R00658, EC 4.2.1.11). Catalysed by enolase 1/2/3: DOS48_08820.
Step 6: Phosphoenolpyruvate => Pyruvate. ATP + Pyruvate <=> ADP + Phosphoenolpyruvate (R00200, EC 2.7.1.40). Catalysed by pyruvate kinase: pyk (DOS48_02680).

Reaction sequence 4
Step 1: Chorismate => Anthranilate. Chorismate + Ammonia <=> Anthranilate + Pyruvate + H2O (R00985, EC 4.1.3.27). Catalysed by anthranilate synthase component I: DOS48_02390, trpE (DOS48_09395); anthranilate synthase component II: DOS48_02385, DOS48_09400. Alternatively: Chorismate + L-Glutamine <=> Anthranilate + Pyruvate + L-Glutamate (R00986, EC 4.1.3.27). Catalysed by anthranilate synthase component I: DOS48_02390, trpE; anthranilate synthase component II: DOS48_02385, DOS48_09400.
Step 2: Anthranilate => N-(5-Phospho-D-ribosyl)anthranilate. N-(5-Phospho-D-ribosyl)anthranilate + Diphosphate <=> Anthranilate + 5-Phospho-alpha-D-ribose 1-diphosphate (R01073, EC 2.4.2.18). Catalysed by anthranilate phosphoribosyltransferase: DOS48_00470, trpD (DOS48_09385).
Step 3: N-(5-Phospho-D-ribosyl)anthranilate <=> 1-(2-Carboxyphenylamino)-1-deoxy-D-ribulose 5-phosphate (R03509, EC 5.3.1.24). Catalysed by phosphoribosylanthranilate isomerase: DOS48_09390.
Step 4: 1-(2-Carboxyphenylamino)-1-deoxy-D-ribulose 5-phosphate => Indoleglycerol phosphate. 1-(2-Carboxyphenylamino)-1-deoxy-D-ribulose 5-phosphate <=> Indoleglycerol phosphate + CO2 + H2O (R03508, EC 4.1.1.48). Catalysed by indole-3-glycerol phosphate synthase: DOS48_06110.
Step 5: Indoleglycerol phosphate => L-Tryptophan. L-Serine + Indoleglycerol phosphate <=> L-Tryptophan + D-Glyceraldehyde 3-phosphate + H2O (R02722, EC 4.2.1.20). Catalysed by tryptophan synthase alpha chain: DOS48_06120; tryptophan synthase beta chain: trpB (DOS48_06115).

Reaction sequence 5
Step 1: L-Aspartate => 4-Phospho-L-aspartate. ATP + L-Aspartate <=> ADP + 4-Phospho-L-aspartate (R00480, EC 2.7.2.4). Catalysed by aspartate kinase: DOS48_13660.
Step 2: 4-Phospho-L-aspartate => L-Aspartate 4-semialdehyde. L-Aspartate 4-semialdehyde + Orthophosphate + NADP+ <=> 4-Phospho-L-aspartate + NADPH + H+ (R02291, EC 1.2.1.11). Catalysed by aspartate-semialdehyde dehydrogenase: asd (DOS48_08580).
Step 3: L-Aspartate 4-semialdehyde => L-Homoserine. L-Homoserine + NAD+ <=> L-Aspartate 4-semialdehyde + NADH + H+ (R01773, EC 1.1.1.3). Catalysed by homoserine dehydrogenase: DOS48_00785. Alternatively: L-Homoserine + NADP+ <=> L-Aspartate 4-semialdehyde + NADPH + H+ (R01775, EC 1.1.1.3). Catalysed by homoserine dehydrogenase: DOS48_00785.
Step 4: L-Homoserine => O-Phospho-L-homoserine. ATP + L-Homoserine <=> ADP + O-Phospho-L-homoserine (R01771, EC 2.7.1.39). Catalysed by homoserine kinase: DOS48_11635.
Step 5: O-Phospho-L-homoserine => L-Threonine. O-Phospho-L-homoserine + H2O <=> L-Threonine + Orthophosphate (R01466, EC 4.2.3.1). Catalysed by threonine synthase: DOS48_01855, DOS48_03470, DOS48_11915, DOS48_13540.

Reaction sequence 6
Step 1: L-Glutamate => LysW-L-glutamate. L-Glutamate + alpha-Aminoadipate carrier protein LysW + ATP <=> LysW-L-glutamate + ADP + Orthophosphate (R10929, EC 6.3.2.60). Catalysed by glutamate---[amino group carrier protein] ligase: lysX (DOS48_13135).
Step 2: LysW-L-glutamate => LysW-L-glutamyl 5-phosphate. LysW-L-glutamate + ATP <=> LysW-L-glutamyl 5-phosphate + ADP (R10930, EC 2.7.2.19). Catalysed by [amino group carrier protein]-L-2-aminoadipate/L-glutamate 6-kinase: DOS48_13125.
Step 3: LysW-L-glutamyl 5-phosphate => LysW-L-glutamate 5-semialdehyde. LysW-L-glutamyl 5-phosphate + NADPH + H+ <=> LysW-L-glutamate 5-semialdehyde + NADP+ + Orthophosphate (R10931, EC 1.2.1.106). Catalysed by [amino group carrier protein]-6-phospho-L-2-aminoadipate/5-phospho-L-glutamate reductase: DOS48_13130.
Step 4: LysW-L-glutamate 5-semialdehyde => LysW-L-ornithine. LysW-L-glutamate 5-semialdehyde + L-Glutamate <=> LysW-L-ornithine + 2-Oxoglutarate (R10932, EC 2.6.1.-). Catalysed by [amino-group carrier protein]-gamma-(L-lysyl/L-ornithyl)-L-glutamate aminotransferase: DOS48_13120.
Step 5: LysW-L-ornithine => L-Ornithine. LysW-L-ornithine + H2O <=> L-Ornithine + alpha-Aminoadipate carrier protein LysW (R10933, EC 3.5.1.132). Catalysed by [amino group carrier protein]-lysine/ornithine hydrolase: DOS48_13115.

Reaction sequence 7
Step 1: Pyruvate => (R)-2-Methylmalate. Acetyl-CoA + Pyruvate + H2O <=> (R)-2-Methylmalate + CoA (R07399, EC 2.3.3.21). Catalysed by (R)-citramalate synthase: DOS48_02790.
Step 2: (R)-2-Methylmalate => 2-Methylmaleate. (R)-2-Methylmalate <=> 2-Methylmaleate + H2O (R03896, EC 4.2.1.35). Catalysed by 3-isopropylmalate/(R)-2-methylmalate dehydratase large subunit: leuC (DOS48_03790), DOS48_11115; 3-isopropylmalate/(R)-2-methylmalate dehydratase small subunit: DOS48_03795, DOS48_11110.
Step 3: 2-Methylmaleate => D-erythro-3-Methylmalate. 2-Methylmaleate + H2O <=> D-erythro-3-Methylmalate (R03898, EC 4.2.1.35). Catalysed by 3-isopropylmalate/(R)-2-methylmalate dehydratase large subunit: leuC, DOS48_11115; 3-isopropylmalate/(R)-2-methylmalate dehydratase small subunit: DOS48_03795, DOS48_11110.
Step 4: D-erythro-3-Methylmalate => 2-Oxobutanoate. 2-Oxobutanoate + CO2 + NADH + H+ <=> D-erythro-3-Methylmalate + NAD+ (R00994, EC 1.1.1.85). Catalysed by 3-isopropylmalate dehydrogenase: DOS48_03800.

Reaction sequence 8
Step 1: Oxaloacetate + Acetyl-CoA => Citrate. Citrate + CoA <=> Acetyl-CoA + H2O + Oxaloacetate (R00351, EC 2.3.3.1, 2.3.3.5). Catalysed by citrate synthase: DOS48_03430.
Step 2: Citrate => Isocitrate. Citrate <=> cis-Aconitate + H2O (R01325, EC 4.2.1.3). Catalysed by aconitate hydratase: DOS48_00505. Then: Isocitrate <=> cis-Aconitate + H2O (R01900, EC 4.2.1.3). Catalysed by aconitate hydratase: DOS48_00505. Alternatively: Citrate <=> Isocitrate (R01324, EC 4.2.1.3). Catalysed by aconitate hydratase: DOS48_00505.
Step 3: Isocitrate => 2-Oxoglutarate. Isocitrate + NADP+ <=> Oxalosuccinate + NADPH + H+ (R01899, EC 1.1.1.42). Catalysed by isocitrate dehydrogenase: DOS48_11765. Then: Oxalosuccinate <=> 2-Oxoglutarate + CO2 (R00268, EC 1.1.1.42). Catalysed by isocitrate dehydrogenase: DOS48_11765. Alternatively: Isocitrate + NADP+ <=> 2-Oxoglutarate + CO2 + NADPH + H+ (R00267, EC 1.1.1.42). Catalysed by isocitrate dehydrogenase: DOS48_11765.

Reaction sequence 9
Step 1: Carbamoyl phosphate + L-Ornithine => L-Citrulline. Carbamoyl phosphate + L-Ornithine <=> Orthophosphate + L-Citrulline (R01398, EC 2.1.3.3). Catalysed by ornithine carbamoyltransferase: argF (DOS48_13110).
Step 2: L-Citrulline + L-Aspartate => N-(L-Arginino)succinate. ATP + L-Citrulline + L-Aspartate <=> AMP + Diphosphate + N-(L-Arginino)succinate (R01954, EC 6.3.4.5). Catalysed by argininosuccinate synthase: DOS48_13150.
Step 3: N-(L-Arginino)succinate => L-Arginine + Fumarate. N-(L-Arginino)succinate <=> Fumarate + L-Arginine (R01086, EC 4.3.2.1). Catalysed by argininosuccinate lyase: argH (DOS48_13145).

Reaction sequence 10 (genes listed for only part of it)
Step 1: L-Aspartate => 4-Phospho-L-aspartate. Reaction R00480 (DOS48_13660), as in step 1 of reaction sequence 5.
Step 2: 4-Phospho-L-aspartate => L-Aspartate 4-semialdehyde. Reaction R02291 (asd), as in step 2 of reaction sequence 5.
Step 3: L-Aspartate 4-semialdehyde => (2S,4S)-4-Hydroxy-2,3,4,5-tetrahydrodipicolinate. L-Aspartate 4-semialdehyde + Pyruvate <=> (2S,4S)-4-Hydroxy-2,3,4,5-tetrahydrodipicolinate + H2O (R10147, EC 4.3.3.7). Catalysed by 4-hydroxy-tetrahydrodipicolinate synthase: DOS48_02645, DOS48_03180.
Step 4: (2S,4S)-4-Hydroxy-2,3,4,5-tetrahydrodipicolinate => 2,3,4,5-Tetrahydrodipicolinate. 2,3,4,5-Tetrahydrodipicolinate + NAD+ + H2O <=> (2S,4S)-4-Hydroxy-2,3,4,5-tetrahydrodipicolinate + NADH + H+ (R04198, EC 1.17.1.8). Catalysed by 4-hydroxy-tetrahydrodipicolinate reductase: dapB (DOS48_03185). Alternatively: 2,3,4,5-Tetrahydrodipicolinate + NADP+ + H2O <=> (2S,4S)-4-Hydroxy-2,3,4,5-tetrahydrodipicolinate + NADPH + H+ (R04199, EC 1.17.1.8). Catalysed by 4-hydroxy-tetrahydrodipicolinate reductase: dapB.
Step 5: 2,3,4,5-Tetrahydrodipicolinate => N-Succinyl-2-L-amino-6-oxoheptanedioate. Succinyl-CoA + 2,3,4,5-Tetrahydrodipicolinate + H2O <=> CoA + N-Succinyl-2-L-amino-6-oxoheptanedioate (R04365, EC 2.3.1.117). Catalysed by 2,3,4,5-tetrahydropyridine-2,6-dicarboxylate N-succinyltransferase: DOS48_03190.
Step 6: N-Succinyl-2-L-amino-6-oxoheptanedioate => N-Succinyl-LL-2,6-diaminoheptanedioate. Reaction R04475.
Step 7: N-Succinyl-LL-2,6-diaminoheptanedioate => LL-2,6-Diaminoheptanedioate. N-Succinyl-LL-2,6-diaminoheptanedioate + H2O <=> Succinate + LL-2,6-Diaminoheptanedioate (R02734, EC 3.5.1.18). Catalysed by succinyl-diaminopimelate desuccinylase: DOS48_03205, DOS48_12270.
Step 8: LL-2,6-Diaminoheptanedioate <=> meso-2,6-Diaminoheptanedioate (R02735, EC 5.1.1.7). Catalysed by diaminopimelate epimerase: dapF (DOS48_03200).
Step 9: meso-2,6-Diaminoheptanedioate => L-Lysine. meso-2,6-Diaminoheptanedioate <=> L-Lysine + CO2 (R00451, EC 4.1.1.20). Catalysed by diaminopimelate decarboxylase: lysA (DOS48_03195).

Reaction sequence 11 (genes listed for only part of it)
Step 1: L-Aspartate => 4-Phospho-L-aspartate. Reaction R00480 (DOS48_13660), as in step 1 of reaction sequence 5.
Step 2: 4-Phospho-L-aspartate => L-Aspartate 4-semialdehyde. Reaction R02291 (asd), as in step 2 of reaction sequence 5.
Step 3: L-Aspartate 4-semialdehyde => L-Homoserine. Reaction R01773 (DOS48_00785), as in step 3 of reaction sequence 5. Alternatively: Reaction R01775 (DOS48_00785), as in step 3 of reaction sequence 5.
Step 4: L-Homoserine => O-Succinyl-L-homoserine. Succinyl-CoA + L-Homoserine <=> CoA + O-Succinyl-L-homoserine (R01777, EC 2.3.1.46). Catalysed by homoserine O-acetyltransferase/O-succinyltransferase: metX (DOS48_12890).
Step 5: O-Succinyl-L-homoserine => L-Cystathionine. Reaction R03260.
Step 6: From the product of step 3: L-Homoserine => O-Phospho-L-homoserine. Reaction R01771 (DOS48_11635), as in step 4 of reaction sequence 5.
Step 7: O-Phospho-L-homoserine => L-Cystathionine. Reaction R13363.
Step 8: L-Cystathionine => L-Homocysteine. Reaction R01286.
Step 9: L-Homocysteine => L-Methionine. 5-Methyltetrahydropteroyltri-L-glutamate + L-Homocysteine <=> Tetrahydropteroyltri-L-glutamate + L-Methionine (R04405, EC 2.1.1.14). Catalysed by 5-methyltetrahydropteroyltriglutamate--homocysteine methyltransferase: DOS48_10145, DOS48_10150.

Reaction sequence 12 (genes listed for only part of it)
Step 1: Phosphoenolpyruvate + D-Erythrose 4-phosphate => 2-Dehydro-3-deoxy-D-arabino-heptonate 7-phosphate. Reaction R01826.
Step 2: 2-Dehydro-3-deoxy-D-arabino-heptonate 7-phosphate => 3-Dehydroquinate. Reaction R03083.
Step 3: 3-Dehydroquinate => 3-Dehydroshikimate. 3-Dehydroquinate <=> 3-Dehydroshikimate + H2O (R03084, EC 4.2.1.10). Catalysed by 3-dehydroquinate dehydratase I: DOS48_02855.
Step 4: 3-Dehydroshikimate => Shikimate. Shikimate + NADP+ <=> 3-Dehydroshikimate + NADPH + H+ (R02413, EC 1.1.1.25). Catalysed by shikimate dehydrogenase: DOS48_02405.
Step 5: Shikimate => Shikimate 3-phosphate. ATP + Shikimate <=> ADP + Shikimate 3-phosphate (R02412, EC 2.7.1.71). Catalysed by shikimate kinase: DOS48_09030.
Step 6: Shikimate 3-phosphate => 5-O-(1-Carboxyvinyl)-3-phosphoshikimate. Phosphoenolpyruvate + Shikimate 3-phosphate <=> Orthophosphate + 5-O-(1-Carboxyvinyl)-3-phosphoshikimate (R03460, EC 2.5.1.19). Catalysed by 3-phosphoshikimate 1-carboxyvinyltransferase: aroA (DOS48_03255).
Step 7: 5-O-(1-Carboxyvinyl)-3-phosphoshikimate => Chorismate. 5-O-(1-Carboxyvinyl)-3-phosphoshikimate <=> Chorismate + Orthophosphate (R01714, EC 4.2.3.5). Catalysed by chorismate synthase: DOS48_04865.

Reaction sequence 13 (genes listed for only part of it)
Step 1: L-2-Aminoadipate => LysW-gamma-L-alpha-aminoadipate. Reaction R09775.
Step 2: LysW-gamma-L-alpha-aminoadipate => LysW-gamma-L-alpha-aminoadipyl 6-phosphate. LysW-gamma-L-alpha-aminoadipate + ATP <=> LysW-gamma-L-alpha-aminoadipyl 6-phosphate + ADP (R09776, EC 2.7.2.17). Catalysed by [amino group carrier protein]-L-2-aminoadipate/L-glutamate 6-kinase: DOS48_13125.
Step 3: LysW-gamma-L-alpha-aminoadipyl 6-phosphate => LysW-gamma-L-alpha-aminoadipate 6-semialdehyde. LysW-gamma-L-alpha-aminoadipyl 6-phosphate + NADPH + H+ <=> LysW-gamma-L-alpha-aminoadipate 6-semialdehyde + NADP+ + Orthophosphate (R09777, EC 1.2.1.103). Catalysed by [amino group carrier protein]-6-phospho-L-2-aminoadipate/5-phospho-L-glutamate reductase: DOS48_13130.
Step 4: LysW-gamma-L-alpha-aminoadipate 6-semialdehyde => LysW-gamma-L-lysine. LysW-gamma-L-alpha-aminoadipate 6-semialdehyde + L-Glutamate <=> LysW-gamma-L-lysine + 2-Oxoglutarate (R09778, EC 2.6.1.118). Catalysed by [amino-group carrier protein]-gamma-(L-lysyl/L-ornithyl)-L-glutamate aminotransferase: DOS48_13120.
Step 5: LysW-gamma-L-lysine => L-Lysine. LysW-gamma-L-lysine + H2O <=> L-Lysine + alpha-Aminoadipate carrier protein LysW (R09779, EC 3.5.1.130). Catalysed by [amino group carrier protein]-lysine/ornithine hydrolase: DOS48_13115.

Reaction sequence 14
Step 1: Chorismate <=> Prephenate (R01715, EC 5.4.99.5). Catalysed by chorismate mutase: DOS48_09025.
Step 2: Prephenate => Phenylpyruvate. Prephenate <=> Phenylpyruvate + H2O + CO2 (R01373, EC 4.2.1.51). Catalysed by prephenate dehydratase: DOS48_01290.
Step 3: Phenylpyruvate => L-Phenylalanine. L-Phenylalanine + 2-Oxoglutarate <=> Phenylpyruvate + L-Glutamate (R00694, EC 2.6.1.1, 2.6.1.9). Catalysed by aspartate aminotransferase: DOS48_03525, DOS48_05845, DOS48_06860; histidinol-phosphate aminotransferase: DOS48_06405.

Reaction sequence 15
Step 1: Chorismate => Prephenate. Reaction R01715 (DOS48_09025), as in step 1 of reaction sequence 14.
Step 2: Prephenate => 3-(4-Hydroxyphenyl)pyruvate. Prephenate + NAD+ <=> 3-(4-Hydroxyphenyl)pyruvate + CO2 + NADH + H+ (R01728, EC 1.3.1.12). Catalysed by prephenate dehydrogenase: DOS48_04385.
Step 3: 3-(4-Hydroxyphenyl)pyruvate => L-Tyrosine. L-Tyrosine + 2-Oxoglutarate <=> 3-(4-Hydroxyphenyl)pyruvate + L-Glutamate (R00734, EC 2.6.1.1, 2.6.1.9). Catalysed by aspartate aminotransferase: DOS48_03525, DOS48_05845, DOS48_06860; histidinol-phosphate aminotransferase: DOS48_06405.

Reaction sequence 16 (genes listed for only part of it)
Step 1: 3-Phospho-D-glycerate <=> 3-Phosphonooxypyruvate. 3-Phospho-D-glycerate + NAD+ <=> 3-Phosphonooxypyruvate + NADH + H+ (R01513, EC 1.1.1.95). Catalysed by D-3-phosphoglycerate dehydrogenase / 2-oxoglutarate reductase: DOS48_01930, DOS48_13545.
Step 2: 3-Phosphonooxypyruvate <=> O-Phospho-L-serine. Reaction R04173.
Step 3: O-Phospho-L-serine => L-Serine. O-Phospho-L-serine + H2O <=> L-Serine + Orthophosphate (R00582, EC 3.1.3.3). Catalysed by phosphoserine phosphatase: serB (DOS48_13590).

Further reactions
N-Acetyl-L-citrulline => L-Citrulline. N-Acetyl-L-citrulline + H2O <=> Acetate + L-Citrulline (R09107, EC 3.5.1.16). Catalysed by acetylornithine deacetylase: DOS48_05860, DOS48_13340.
L-Threonine => 2-Oxobutanoate. L-Threonine <=> 2-Oxobutanoate + Ammonia (R00996, EC 4.3.1.19). Catalysed by threonine dehydratase: DOS48_01710.
L-Methionine => S-Adenosyl-L-methionine. Orthophosphate + Diphosphate + S-Adenosyl-L-methionine <=> ATP + L-Methionine + H2O (R00177, EC 2.5.1.6). Catalysed by S-adenosylmethionine synthetase: DOS48_06865.
L-Homocysteine => L-Cystathionine. O-Acetyl-L-serine + L-Homocysteine <=> L-Cystathionine + Acetate (R10305, EC 2.5.1.134). Catalysed by cystathionine beta-synthase (O-acetyl-L-serine): DOS48_04315.
L-Cystathionine => L-Cysteine. L-Cystathionine + H2O <=> L-Cysteine + Ammonia + 2-Oxobutanoate (R01001, EC 4.4.1.1). Catalysed by cystathionine gamma-lyase: DOS48_04180, DOS48_07500.
N-Acetylornithine => L-Ornithine. N-Acetylornithine + H2O <=> Acetate + L-Ornithine (R00669, EC 3.5.1.16). Catalysed by acetylornithine deacetylase: DOS48_05860, DOS48_13340.
L-Arginine => L-Ornithine + Urea. L-Arginine + H2O <=> L-Ornithine + Urea (R00551, EC 3.5.3.1). Catalysed by arginase: rocF (DOS48_03505).
D-Ribulose 5-phosphate <=> D-Ribose 5-phosphate. D-Ribose 5-phosphate <=> D-Ribulose 5-phosphate (R01056, EC 5.3.1.6). Catalysed by ribose 5-phosphate isomerase A: DOS48_13200.
D-Fructose 1,6-bisphosphate <=> D-Glyceraldehyde 3-phosphate. D-Fructose 1,6-bisphosphate <=> Glycerone phosphate + D-Glyceraldehyde 3-phosphate (R01068, EC 4.1.2.13). Catalysed by fructose-bisphosphate aldolase, class I: DOS48_12435; fructose-bisphosphate aldolase / 2-amino-3,7-dideoxy-D-threo-hept-6-ulosonate synthase: DOS48_06125.
L-Arogenate => L-Phenylalanine. L-Arogenate <=> L-Phenylalanine + H2O + CO2 (R00691, EC 4.2.1.51). Catalysed by prephenate dehydratase: DOS48_01290.
O-Acetyl-L-serine + Hydrogen sulfide => L-Cysteine. O-Acetyl-L-serine + Hydrogen sulfide <=> L-Cysteine + Acetate (R00897, EC 2.5.1.47). Catalysed by cysteine synthase: DOS48_06485.
D-Ribose 5-phosphate => 5-Phospho-alpha-D-ribose 1-diphosphate. ATP + D-Ribose 5-phosphate <=> AMP + 5-Phospho-alpha-D-ribose 1-diphosphate (R01049, EC 2.7.6.1). Catalysed by ribose-phosphate pyrophosphokinase: DOS48_10955.
3-Methyl-2-oxobutanoic acid => alpha-Isopropylmalate. alpha-Isopropylmalate + CoA <=> Acetyl-CoA + 3-Methyl-2-oxobutanoic acid + H2O (R01213, EC 2.3.3.13). Catalysed by 2-isopropylmalate synthase: DOS48_03770.
alpha-Isopropylmalate => (2R,3S)-3-Isopropylmalate. (2R,3S)-3-Isopropylmalate <=> alpha-Isopropylmalate (R10170, EC 4.2.1.33). Catalysed by 3-isopropylmalate/(R)-2-methylmalate dehydratase large subunit: leuC, DOS48_11115; 3-isopropylmalate/(R)-2-methylmalate dehydratase small subunit: DOS48_03795, DOS48_11110.
(2R,3S)-3-Isopropylmalate => 4-Methyl-2-oxopentanoate. (2R,3S)-3-Isopropylmalate + NAD+ <=> 4-Methyl-2-oxopentanoate + CO2 + NADH + H+ (R10052, EC 1.1.1.85). Catalysed by 3-isopropylmalate dehydrogenase: DOS48_03800.
L-Aspartate <=> Oxaloacetate. L-Aspartate + 2-Oxoglutarate <=> Oxaloacetate + L-Glutamate (R00355, EC 2.6.1.1). Catalysed by aspartate aminotransferase: DOS48_03525, DOS48_05845, DOS48_06860.
L-Aspartate => L-Asparagine. ATP + L-Aspartate + L-Glutamine + H2O <=> AMP + Diphosphate + L-Asparagine + L-Glutamate (R00578, EC 6.3.5.4). Catalysed by asparagine synthase (glutamine-hydrolysing): DOS48_02920.
L-Glutamate => L-Glutamine. ATP + L-Glutamate + Ammonia <=> ADP + Orthophosphate + L-Glutamine (R00253, EC 6.3.1.2). Catalysed by glutamine synthetase: glnA (DOS48_12025).
L-Threonine <=> Glycine. L-Threonine <=> Glycine + Acetaldehyde (R00751, EC 4.1.2.48). Catalysed by threonine aldolase: DOS48_06155.
Glycine <=> L-Serine. 5,10-Methylenetetrahydrofolate + Glycine + H2O <=> Tetrahydrofolate + L-Serine (R00945, EC 2.1.2.1). Catalysed by glycine hydroxymethyltransferase: DOS48_10625.
L-Serine => Pyruvate. L-Serine <=> Pyruvate + Ammonia (R00220, EC 4.3.1.19). Catalysed by threonine dehydratase: DOS48_01710.
O-Phospho-L-serine => L-Cysteine. O-Phospho-L-serine + Hydrogen sulfide <=> L-Cysteine + Orthophosphate (R07274, EC 2.5.1.47). Catalysed by cysteine synthase: DOS48_06485.
L-Histidinol => L-Histidine. L-Histidinol + 2 NAD+ + H2O <=> L-Histidine + 2 NADH + 2 H+ (R01158, EC 1.1.1.23). Catalysed by histidinol dehydrogenase: hisD.
L-Leucine <=> 4-Methyl-2-oxopentanoate. L-Leucine + 2-Oxoglutarate <=> 4-Methyl-2-oxopentanoate + L-Glutamate (R01090, EC 2.6.1.42). Catalysed by branched-chain amino acid aminotransferase: DOS48_01335, DOS48_02380.

Name of this pathway: Biosynthesis of amino acids - Halorubrum sp. PV6
KEGG pathway halp01230
Class: Pathway map

Modules complete in this genome
Valine/isoleucine biosynthesis, pyruvate => valine / 2-oxobutanoate => isoleucine (M00019)
Tryptophan biosynthesis, chorismate => tryptophan (M00023)
Histidine biosynthesis, PRPP => histidine (M00026)
Citrate cycle, first carbon oxidation, oxaloacetate => 2-oxoglutarate (M00010)
Glycolysis, core module involving three-carbon compounds (M00002)
PRPP biosynthesis, ribose-5P => PRPP (M00005)
Threonine biosynthesis, aspartate => homoserine => threonine (M00018)
Ornithine biosynthesis, mediated by LysW, glutamate => ornithine (M00763)
Isoleucine biosynthesis, pyruvate => 2-oxobutanoate (M00535)
Isoleucine biosynthesis, threonine => 2-oxobutanoate => isoleucine (M00570)
Leucine biosynthesis, 2-oxoisovalerate => 2-oxoisocaproate (M00432)
Arginine biosynthesis, ornithine => arginine (M00844)
